MYb375 (Mvgnu/glyclact): Glycerolipid metabolism
Organism: an organism or community that the file does not name
3 reactions and 8 genes.
The model file names no subsystems; reactions are grouped by the subsystem or pathway that their identifiers have in BiGG, VMH, KEGG or MetaCyc, so a group may be only a fragment of its pathway.

- D-Glyceraldehyde + H+ + Nicotinamide adenine dinucleotide phosphate - reduced <=> Glycerol + Nicotinamide adenine dinucleotide phosphate in the cytosol. Alcohol dehydrogenase  glycerol  NADP (EC 1.1.1.2, 1.1.1.21, 1.1.1.372, 1.1.1.72), encoded by NOEGBLFC_00350 or NOEGBLFC_00514 or NOEGBLFC_02170.
- ATP + Dihydroxyacetone => ADP + Dihydroxyacetone phosphate + H+ in the cytosol. Dihydroxyacetone kinase (EC 2.7.1.29), encoded by NOEGBLFC_04310 or NOEGBLFC_04314 or NOEGBLFC_04625.
- D-Glyceraldehyde + H2O + Nicotinamide adenine dinucleotide => (R)-Glycerate + 2 H+ + Nicotinamide adenine dinucleotide - reduced in the cytosol. D-Glyceraldehyde dehydrogenase (EC 1.2.1.3), encoded by NOEGBLFC_02862 or NOEGBLFC_03736.